Lysine biosynthesis in Staphylococcus aureus subsp. aureus 11819-97
Subsystem of 1123523.3 (emmamglass/PATHGENN), a genome-scale metabolic model of Staphylococcus aureus subsp. aureus 11819-97. It holds 11 reactions and 17 genes.
The model file names no subsystems; reactions are grouped by the subsystem or pathway that their identifiers have in BiGG, VMH, KEGG or MetaCyc, so a group may be only a fragment of its pathway.
The model names genes by KEGG entries, such as roc:HF520_15070. These are probably homologs, not this organism's own genes.

1. N6-Acetyl-LL-2,6-diaminoheptanedioate amidohydrolase, EC 3.5.1.47
   N-acetyl-LL-2,6-diaminopimelate + H2O <-> LL-2,6-Diaminopimelate + Acetate  (cytosol)
   Genes: roc:HF520_15070

2. N-Succinyl-LL-2,6-diaminoheptanedioate amidohydrolase, EC 3.5.1.18
   N-Succinyl-L-2,6-diaminopimelate + H2O <-> Succinate + LL-2,6-Diaminopimelate  (cytosol)
   Genes: lpak:GDS87_09875 or suz:MS7_1757 or suz:MS7_2038

3. LL-2,6-Diaminoheptanedioate 2-epimerase, EC 5.1.1.7
   LL-2,6-Diaminopimelate <-> meso-2,6-Diaminopimelate  (cytosol)

4. DAP-decarboxylase, EC 4.1.1.20
   meso-2,6-Diaminopimelate + H+ -> L-Lysine + CO2  (cytosol)
   Genes: mdn:JT25_023180 or sau:SA1232

5. Udp-N-Acetylmuramoyl-L-Alanyl-D-Glutamate:(L)-Meso-2,6-Diaminoheptanedioate Gamma-Ligase (Adp-Forming), EC 6.3.2.13
   ATP + meso-2,6-Diaminopimelate + UDP-N-acetylmuramoyl-L-alanyl-D-glutamate -> UDP-N-acetylmuramoyl-L-alanyl-D-gamma-glutamyl-meso-2-6-diaminopimelate + ADP + Phosphate + H+  (cytosol)

6. UDP-N-acetylmuramoyl-L-alanyl-D-glutamyl-meso-2,6-diaminopimeloyl-D-alanyl-D-alanine synthetase, EC 6.3.2.10, 6.3.2.15
   Ala-Ala + UDP-N-acetylmuramoyl-L-alanyl-D-gamma-glutamyl-meso-2-6-diaminopimelate + ATP <-> UDP-N-acetylmuramoyl-L-alanyl-D-glutamyl-6-carboxy-L-lysyl-D-alanyl- D-alanine + ADP + Phosphate + H+  (cytosol)
   Genes: halk:CUU95_12670 or hmo:HM1_1592 or slac:SKTS_14590 or suz:MS7_2098

7. (S)-2,3,4,5-tetrahydropyridine-2,6-dicarboxylate:NAD(P)+ oxidoreductase, EC 1.3.1.26
   tetrahydrodipicolinate + NAD <-> Dihydrodipicolinate + NADH + H+  (cytosol)
   Genes: sau:SA1228

8. (S)-2,3,4,5-tetrahydropyridine-2,6-dicarboxylate:NAD(P)+ oxidoreductase, EC 1.3.1.26
   NADP + tetrahydrodipicolinate <-> NADPH + H+ + Dihydrodipicolinate  (cytosol)
   Genes: sau:SA1228

9. Acetyl-CoA:L-2,3,4,5-tetrahydrodipicolinate N2-acetyltransferase, EC 2.3.1.89
   H2O + Acetyl-CoA + tetrahydrodipicolinate <-> L-2-Acetamido-6-oxopimelate + CoA  (cytosol)
   Genes: sau:SA1229

10. Acetyl-L,L-diaminopimelate aminotransferase, EC 2.6.1.-
   2-Oxoglutarate + N-acetyl-LL-2,6-diaminopimelate <-> L-Glutamate + L-2-Acetamido-6-oxopimelate  (cytosol)
   Genes: sau:SA0902

11. 2-Aminoadipic Aminotransferase, EC 2.6.1.39
   L-2-Aminoadipate + 2-Oxoglutarate <-> 2-Oxoadipate + L-Glutamate  (cytosol)
   Genes: bpro:PMF13cell1_04093 or ctm:Cabther_A1999 or cad:Curi_c14420 or cazo:G3A45_01270